One subsystem of AGORA2 Cutibacterium acnes HL050PA2, a genome-scale metabolic model of Cutibacterium acnes HL050PA2, version 2.01: 12 reactions and 16 genes.

- 4-Phospho-D-erythronate + NAD+ <=> H+ + NADH + 2-Oxo-3-hydroxy-4-phosphobutanoate in the cytosol. Erythronate 4-phosphate (4per) dehydrogenase (EC 1.1.1.290), encoded by 765101.3.146_4.peg or 765101.3.1585_4.peg or 765101.3.74_4.peg or 765101.3.931_4.peg. MetaNetX MNXR4160.
- L-glutamate + 2-Oxo-3-hydroxy-4-phosphobutanoate <=> 2-Oxoglutarate + O-Phospho-4-hydroxy-L-threonine in the cytosol. O-Phospho-4-hydroxy-L-threonine:2-oxoglutarate aminotransferase (EC 2.6.1.52), encoded by 765101.3.764.peg. MetaNetX MNXR32039.
- H2O + O-Phospho-4-hydroxy-L-threonine => 4-Hydroxy-L-threonine + phosphate in the cytosol. 4-Hydroxy-L-threonine synthase (EC 4.2.3.1), encoded by HMPREF9599_RS03460 or WP_002513452.1. MetaNetX MNXR239.
- NAD+ + O-Phospho-4-hydroxy-L-threonine <=> 2-Amino-3-oxo-4-phosphonooxybutyrate + H+ + NADH in the cytosol. NAD-dependent threonine 4-phosphate dehydrogenase (EC 1.1.1.262), encoded by 765101.3.498_7.peg. MetaNetX MNXR85368.
- 2-Amino-3-oxo-4-phosphonooxybutyrate + H+ => 3-Amino-2-oxopropyl phosphate + CO2 in the cytosol. 4-hydroxythreonine-4-phosphate dehydrogenase (EC 1.1.1.262), encoded by HMPREF9599_RS08360. MetaNetX MNXR85587.
- NAD+ + O-Phospho-4-hydroxy-L-threonine <=> 3-Amino-2-oxopropyl phosphate + CO2 + NADH in the cytosol. 4-(phosphonooxy)threonine:NAD oxidoreductase, encoded by HMPREF9599_RS08360.
- Glyceraldehyde 3-phosphate + L-glutamine + D-ribulose 5-phosphate(2-) => L-glutamate + 3 H2O + H+ + phosphate + Pyridoxal 5-phosphate in the cytosol. Pyridoxine biosynthesis glutamine amidotransferase (EC 2.4.2.-), encoded by HMPREF9599_RS02075 or HMPREF9599_RS02070. MetaNetX MNXR79873.
- ATP + Pyridoxamine => ADP + H+ + Pyridoxamine 5-phosphate in the cytosol. Pyridoxamine Kinase (EC 2.7.1.35), encoded by HMPREF9599_RS03455 or WP_002513453.1. Rhea 25107; KEGG R02493; MetaNetX MNXR103357.
- H2O + O2 + Pyridoxamine 5-phosphate => Hydrogen peroxide + Ammonium + Pyridoxal 5-phosphate in the cytosol. Pyridoxamine 5-Phosphate Oxidase (EC 1.4.3.5), encoded by WP_002514275.1. MetaNetX MNXR84084.
- ATP + Pyridoxal => ADP + H+ + Pyridoxal 5-phosphate in the cytosol. Pyridoxal Kinase (EC 2.7.1.35), encoded by 765101.3.1635_11.peg or 765101.3.862_12.peg. Rhea 10227; KEGG R00174; MetaNetX MNXR103361.
- ATP + Pyridoxine => ADP + H+ + Pyridoxine 5-phosphate in the cytosol. Pyridoxine Kinase (EC 2.7.1.35), encoded by HMPREF9599_RS03455 or WP_002513453.1. Rhea 25111; KEGG R01909; MetaNetX MNXR103362.
- NAD+ + Pyridoxine 5-phosphate => H+ + NADH + Pyridoxal 5-phosphate in the cytosol. pyridoxine 5-phosphate oxidase (anaerboic (EC 1.4.3.5), no gene assigned.

Subsystem: Vitamin B6 metabolism